# Cardiolipin Biosynthesis CL(18:1(9Z)/22:5(7Z,10Z,13Z,16Z,19Z)/20:2(11Z,14Z)/20:4(5Z,8Z,11Z,14Z)) (SMP0655207)

Organism: Rattus norvegicus
Category: Metabolite Pathway / Metabolic

## Summary
Cardiolipin (CL) is an important component of the inner mitochondrial membrane where it constitutes about 20% of the total lipid composition. It is essential for the optimal function of numerous enzymes that are involved in mitochondrial energy metabolism (Wikipedia). Cardiolipin biosynthesis occurs mainly in the mitochondria, but there also exists an alternative synthesis route for CDP-diacylglycerol that takes place in the endoplasmic reticulum. This second route may supplement this pathway. All membrane-localized enzymes are coloured dark green in the image. First, dihydroxyacetone phosphate (or glycerone phosphate) from glycolysis is used by the cytosolic enzyme glycerol-3-phosphate dehydrogenase [NAD(+)] to synthesize sn-glycerol 3-phosphate. Second, the mitochondrial outer membrane enzyme glycerol-3-phosphate acyltransferase esterifies an acyl-group to the sn-1 position of sn-glycerol 3-phosphate to form 1-acyl-sn-glycerol 3-phosphate (lysophosphatidic acid or LPA). Third, the enzyme 1-acyl-sn-glycerol-3-phosphate acyltransferase converts LPA into phosphatidic acid (PA or 1,2-diacyl-sn-glycerol 3-phosphate) by esterifying an acyl-group to the sn-2 position of the glycerol backbone. PA is then transferred to the inner mitochondrial membrane to continue cardiolipin synthesis. Fourth, magnesium-dependent phosphatidate cytidylyltransferase catalyzes the conversion of PA into CDP-diacylglycerol. Fifth, CDP-diacylglycerol--glycerol-3-phosphate 3-phosphatidyltransferase synthesizes phosphatidylglycerophosphate (PGP). Sixth, phosphatidylglycerophosphatase and protein-tyrosine phosphatase dephosphorylates PGP to form phosphatidylglycerol (PG). Last, cardiolipin synthase catalyzes the synthesis of cardiolipin by transferring a phosphatidyl group from a second CDP-diacylglycerol to PG. It requires a divalent metal cation cofactor.

## References
PMID 15057822, PMID 22673903, PMID 15489334, PMID 15632090